AGORA2 Enterococcus faecium LCT EF90: Vitamin A metabolism
Organism: Enterococcus faecium LCT EF90
5 reactions and 8 genes.

- beta-carotene + O2 => 2 All-trans-Retinal in the cytosol. Beta-Carotene Dioxygenase (EC 1.13.11.63, 1.14.99.36), encoded by E6A31_RS04005 [WP_002315330.1].
- NAD+ + All-trans-Retinol <=> H+ + NADH + All-trans-Retinal in the cytosol. Retinol Dehydrogenase (All-Trans) (EC 1.1.1.1, 1.1.1.105), encoded by W75_RS0104625 or W75_RS13915 or WP_002292500.1 or WP_002293412.1.
- All-trans-Retinol <=> 11-cis-retinol in the cytosol. Retinol Isomerase (11-Cis) (EC 5.2.1.7), encoded by tpiA [WP_002292815.1].
- Palmitoyl-CoA (n-C16:0CoA) + 11-cis-retinol <=> 11-Cis-Retinyl-Palmitate + CoA in the cytosol. Long-Chain-Alcohol O-Fatty-Acyltransferase (EC 2.3.1.75, 2.3.1.76, 2.3.1.135), encoded by WP_002291445.1 or W75_RS0102410.
- Acyl coenzyme A + All-trans-Retinol <=> Retinyl Ester + CoA + H+ in the cytosol. Acyl-CoA:retinol O-acyltransferase, encoded by WP_002291445.1 or W75_RS0102410.